Sphingolipid metabolism in Lactiplantibacillus plantarum
Subsystem of Lactobacillus plantarum strain P31 (Tjmoutinho/Lactobacillus), a genome-scale metabolic model of Lactiplantibacillus plantarum. It holds 5 reactions and 4 genes.
The model file names no subsystems; reactions are grouped by the subsystem or pathway that their identifiers have in BiGG, VMH, KEGG or MetaCyc, so a group may be only a fragment of its pathway.

1. beta-D-Galactosyl-1,4-beta-D-glucosylceramide galactohydrolase (rxn11567_c), EC 3.2.1.23
   H2O + LacCer <=> Galactose + Glucocerebroside  (cytosol)
   Genes: 1590_._328_._peg_._347

2. beta-D-Galactosyl-1,4-beta-D-glucosylceramide galactohydrolase (rxn02409_c), EC 3.2.1.23
   H2O + LacCer <=> beta D-Galactose + Glucocerebroside  (cytosol)
   Genes: 1590_._328_._peg_._347

3. Sphingomyelin cholinephosphohydrolase (rxn01844_c), EC 3.1.4.12
   H2O + Sphingomyelin <=> H+ + Ceramide + Phosphocholine  (cytosol)
   Genes: 1590_._328_._peg_._405

4. Acylneuraminyl hydrolase (rxn02821_c), EC 3.2.1.18
   Neu5Ac + Cerebroside <=> H2O + GM4  (cytosol)
   Genes: 1590_._328_._peg_._224

5. CDPcholine:sphingosine cholinephosphotransferase (rxn01414_c), EC 2.7.8.10
   CDPcholine + Sphingoid <=> CMP + H+ + Sphingosyl-phosphocholine  (cytosol)
   Genes: 1590_._328_._peg_._782

Genes: 1590_._328_._peg_._347, 1590_._328_._peg_._405, 1590_._328_._peg_._224, 1590_._328_._peg_._782